Path2Models BMID000000142159: Arachidonic acid metabolism
Organism: Listeria monocytogenes SLCC2479
2 reactions and 1 gene.
The model assigns no subsystems; reactions are grouped by the KEGG pathway of their KEGG reaction, so a group may be only a fragment of its pathway. Arrows are two-way because the pipeline did not curate directions.

1. Glutathione: 15-HPETE oxidoreductase (MNXR17089_i), EC 1.11.1.9
   15(S)-HPETE(1-) + 2 glutathione <-> glutathione disulfide(2-) + H2O + 15(S)-HETE(1-)  (intracellular)
   Genes: LMOSLCC2479_0996

2. Glutathione: 5-HPETE oxidoreductase (MNXR60350_i), EC 1.11.1.9
   2 glutathione + 5(S)-HPTE <-> glutathione disulfide(2-) + H2O + 5-hydroxy-6E,8Z,11Z,14Z-icosatetraenoate  (intracellular)
   Genes: LMOSLCC2479_0996